One subsystem of Scerevisiae_iND750 (cnapy-org/metabolic-pathway-maps), a genome-scale metabolic model of an organism or community that the file does not name: 11 reactions.
The model file names no subsystems; reactions are grouped by the subsystem or pathway that their identifiers have in BiGG, VMH, KEGG or MetaCyc, so a group may be only a fragment of its pathway.

1. UDP-N-acetylglucosamine diphosphorylase, EC 2.7.7.23
   N-Acetyl-D-glucosamine 1-phosphate + H+ + UTP <=> Diphosphate + UDP-N-acetyl-D-galactosamine  (cytosol)

2. chitin synthase
   UDP-N-acetyl-D-galactosamine => Chitin (monomer) + H+ + UDP  (cytosol)

3. chitin deacetylase
   Chitin (monomer) + H2O => Acetate + Chitosan + H+  (cytosol)

4. _1-pyrroline-5-carboxylate dehydrogenase, mitochondrial, EC 1.2.1.88, 1.5.1.12
   1-Pyrroline-5-carboxylate + 2 H2O + NAD+ => L-Glutamate + H+ + NADH  (mitochondria)

5. glutamyl-tRNA synthetase, mitochondrial, EC 6.1.1, 6.1.1.17, 6.1.1.24
   ATP + L-Glutamate + tRNA (Glu) => AMP + L-Glutamyl-tRNA(Glu) + Diphosphate  (mitochondria)

6. Glutamate Decarboxylase, EC 4.1.1.15
   L-Glutamate + H+ => 4-Aminobutanoate + CO2  (cytosol)

7. glutamate dehydrogenase (NADP), EC 1.4.1.13, 1.4.1.3, 1.4.1.4
   L-Glutamate + H2O + NADP+ <=> 2-Oxoglutarate + H+ + NADPH + Ammonium  (cytosol)

8. glutamate synthase (NADH2), EC 1.4.1.14
   2-Oxoglutarate + L-Glutamine + H+ + NADH => 2 L-Glutamate + NAD+  (cytosol)

9. glutamate dehydrogenase (NAD), EC 1.4.1.2, 1.4.1.3, 1.4.1.4
   L-Glutamate + H2O + NAD+ => 2-Oxoglutarate + H+ + NADH + Ammonium  (cytosol)

10. glutamine synthetase, EC 6.3.1.2
   ATP + L-Glutamate + Ammonium => ADP + L-Glutamine + H+ + Phosphate  (cytosol)

11. glutaminase, EC 1.4.1.13, 1.4.7.1, 3.5.1.2
   L-Glutamine + H2O => L-Glutamate + Ammonium  (cytosol)

Subsystem: Glutamate metabolism